Pyrimidine metabolism in Saccharomyces cerevisiae S288C
Subsystem of The Consensus Genome-Scale Metabolic Model of Yeast (hongzhonglu/digital_cell_course), a genome-scale metabolic model of Saccharomyces cerevisiae S288C. It holds 42 reactions and 28 genes.

- 2 ATP + bicarbonate + H2O + L-glutamine → 2 ADP + carbamoyl phosphate + 2 H+ + L-glutamate + phosphate in the cytoplasm. carbamoyl-phosphate synthase (glutamine-hydrolysing) (EC 2.1.3.2, 6.3.5.5), encoded by URA2 [YJL130C] and CPA2 [YJR109C] and CPA1 [YOR303W].
- carbamoyl phosphate + L-aspartate → H+ + N-carbamoyl-L-aspartate + phosphate in the cytoplasm. aspartate carbamoyltransferase (EC 2.1.3.2, 6.3.5.5), encoded by URA2 [YJL130C].
- (S)-dihydroorotate + H2O ⇌ H+ + N-carbamoyl-L-aspartate in the cytoplasm. dihydroorotase (EC 3.5.2.3), encoded by URA4 [YLR420W]. PMID 2897615.
- dCMP + H+ + H2O ⇌ ammonium + dUMP in the cytoplasm. dCMP deaminase (EC 3.5.4.12), encoded by DCD1 [YHR144C].
- 5,10-methylenetetrahydrofolate + dUMP → dihydrofolic acid + dTMP in the cytoplasm. thymidylate synthase (EC 2.1.1.45), encoded by CDC21 [YOR074C].
- ATP + dTMP → ADP + dTDP in the cytoplasm. dTMP kinase (EC 2.7.4.9), encoded by CDC8 [YJR057W].
- dTMP + H2O → phosphate + thymidine in the cytoplasm. 5'-nucleotidase (dTMP), encoded by YGK1 [YGL101W] or YBR242W.
- ATP + thymidine → ADP + dTMP + H+ in the cytoplasm. thymidine kinase (ATP:thymidine), no gene assigned.
- ATP + dUMP → ADP + dUDP in the cytoplasm. uridylate kinase (dUMP) (EC 2.7.4.14), encoded by URA6 [YKL024C].
- dUMP + H2O → 2'-deoxyuridine + phosphate in the cytoplasm. 5'-nucleotidase (dUMP), no gene assigned.
- 2'-deoxyuridine + ATP → ADP + dUMP + H+ in the cytoplasm. deoxyuridine kinase (ATP:deoxyuridine), no gene assigned.
- (S)-dihydroorotate + fumarate → orotate + succinate in the cytoplasm. dihydoorotic acid dehydrogenase (EC 1.3.98.1), encoded by URA1 [YKL216W]. PMID 1409592.
- diphosphate + orotidine 5'-(dihydrogen phosphate) ⇌ orotate + PRPP in the cytoplasm. orotate phosphoribosyltransferase (EC 2.4.2.10), encoded by URA5 [YML106W] or URA10 [YMR271C].
- PRPP + uracil → diphosphate + UMP in the cytoplasm. uracil phosphoribosyltransferase (EC 2.4.2.9), encoded by FUR1 [YHR128W].
- ATP + UMP → ADP + UDP in the cytoplasm. UMP kinase (EC 2.7.4.14), encoded by URA6 [YKL024C].
- H2O + UDP → H+ + phosphate + UMP in the Golgi. nucleoside diphosphatase (EC 3.6.1.42), encoded by GDA1 [YEL042W].
- ATP + UDP → ADP + UTP in the cytoplasm. nucleoside-diphosphate kinase (ATP:UDP) (EC 2.7.4.6), encoded by YNK1 [YKL067W].
- ATP + H2O + L-glutamine + UTP → ADP + CTP + 2 H+ + L-glutamate + phosphate in the cytoplasm. CTP synthase (glutamine) (EC 6.3.4.2), encoded by URA7 [YBL039C] or URA8 [YJR103W].
- CTP + H+ + TRX1 → dCTP + H2O + TRX1 disulphide in the cytoplasm. ribonucleoside-triphosphate reductase (CTP), encoded by TRX2 [YGR209C]. alternative MetaNetX ID MNXR137378 (PR #220) | model.S(601,742) curated (PR #222)
- ammonium + ATP + UTP → ADP + CTP + 2 H+ + phosphate in the cytoplasm. CTP synthase (NH3) (EC 6.3.4.2), encoded by URA7 [YBL039C] or URA8 [YJR103W].
- H+ + UTP + TRX1 → dUTP + H2O + TRX1 disulphide in the cytoplasm. ribonucleoside-triphosphate reductase (UTP), encoded by TRX2 [YGR209C]. alternative MetaNetX ID MNXR137379 (PR #220) | model.S(601,744) curated (PR #222)
- dUTP + H2O → diphosphate + dUMP + H+ in the cytoplasm. dUTP diphosphatase (EC 3.6.1.23), encoded by HAM1 [YJR069C] or DUT1 [YBR252W].
- H+ + orotidine 5'-(dihydrogen phosphate) → CO2 + UMP in the cytoplasm. orotidine-5'-phosphate decarboxylase (EC 4.1.1.23), encoded by URA3 [YEL021W].
- CDP + H+ + TRX1 → dCDP + H2O + TRX1 disulphide in the nucleus. ribonucleotide reductase (EC 1.17.4.1), encoded by RNR1 [YER070W] or RNR4 [YGR180C] or RNR3 [YIL066C] or RNR2 [YJL026W]. alternative MetaNetX ID MNXR137339 (PR #220) | model.S(607,748) curated (PR #222)
- ATP + UMP → ADP + UDP in the nucleus. UMP kinase (EC 2.7.4.14), encoded by URA6 [YKL024C].
- ATP + dUMP → ADP + dUDP in the nucleus. uridylate kinase (dUMP) (EC 2.7.4.14), encoded by URA6 [YKL024C].
- dCMP + H2O → deoxycytidine + phosphate in the cytoplasm. 5'-nucleotidase (dCMP), encoded by YGK1 [YGL101W] or YBR242W.
- CMP + H2O → cytosine + ribose-5-phosphate in the cytoplasm. CMP nucleosidase, no gene assigned.
- cytosine + H+ + H2O → ammonium + uracil in the cytoplasm. cytosine deaminase (EC 3.5.4.1), encoded by FCY1 [YPR062W].
- phosphate + uridine ⇌ alpha-D-ribose 1-phosphate(2-) + uracil in the cytoplasm. pyrimidine-nucleoside phosphorylase (uracil), no gene assigned.
- ATP + CMP → ADP + CDP in the cytoplasm. cytidylate kinase (CMP), encoded by URA6 [YKL024C].
- ATP + CDP → ADP + CTP in the cytoplasm. nucleoside diphosphate kinase (EC 2.7.4.6), encoded by YNK1 [YKL067W].
- CDP + H+ + TRX1 → dCDP + H2O + TRX1 disulphide in the cytoplasm. ribonucleotide reductase (EC 1.17.4.1), encoded by RNR1 [YER070W] or RNR4 [YGR180C] or RNR3 [YIL066C] or RNR2 [YJL026W]. alternative MetaNetX ID MNXR137339 (PR #220) | model.S(601,747) curated (PR #222)
- ATP + dCMP ⇌ ADP + dCDP in the cytoplasm. cytidylate kinase (dCMP), encoded by URA6 [YKL024C].
- H2O + uridine 2'-phosphate → phosphate + uridine in the cytoplasm. alkaline phosphatase (EC 3.1.3.-), no gene assigned. added after the Biolog update (PR #149); rhea:37355;uridine 2'-phosphate_P Source
- H2O + uridine → D-ribose + uracil in the cytoplasm. uridine hydrolase (EC 3.2.2.3), encoded by URH1 [YDR400W]. PMID 23670538.
- H2O + 3'-UMP → phosphate + uridine in the cytoplasm. Uridine 3'-monophosphate phosphohydrolase (EC 3.1.3.6), no gene assigned. added after the Biolog update (PR #149); rhea:27890;3'-UMP_P Source
- H2O + cytidine 2'-phosphate → cytidine + phosphate in the cytoplasm. alkaline phosphatase (EC 3.1.3.-), no gene assigned. added after the Biolog update (PR #149); rhea:37351;cytidine 2'-phosphate_P Source
- cytidine + H2O → cytosine + D-ribose in the cytoplasm. cytidine nucleosidase (EC 3.2.2.3), encoded by URH1 [YDR400W]. New rxns from databases curation (PR #304)
- H2O + thymidine 3'-monophosphate → phosphate + thymidine in the cytoplasm. deoxynucleotide 3'-phosphatase (EC 3.1.3.34), no gene assigned. added after the Biolog update (PR #149); rhea:37247;thymidine 3'-monophosphate_P Source
- H2O + thymidine 5'-monophosphate → phosphate + thymidine in the cytoplasm. nucleotide-specific phosphatase (thymidine 5'-monophosphate), no gene assigned. added after the Biolog update (PR #149); thymidine 5'-monophosphate_P Source
- H+ + H2O + 5-methylcytosine → ammonium + thymine in the cytoplasm. 5-methylcytosine deaminase (EC 3.5.4.1), encoded by FCY1 [YPR062W]. New rxns from databases curation (PR #304)